Cardiolipin Biosynthesis CL(i-14:0/i-15:0/19:0/i-19:0) (PW598819)

Organism: Bos taurus
Category: Metabolic
Propagated by homology from PW449741

Summary
Cardiolipin (CL) is an important component of the inner mitochondrial membrane where it constitutes about 20% of the total lipid composition. It is essential for the optimal function of numerous enzymes that are involved in mitochondrial energy metabolism (Wikipedia). Cardiolipin biosynthesis occurs mainly in the mitochondria, but there also exists an alternative synthesis route for CDP-diacylglycerol that takes place in the endoplasmic reticulum. This second route may supplement this pathway. All membrane-localized enzymes are coloured dark green in the image. First, dihydroxyacetone phosphate (or glycerone phosphate) from glycolysis is used by the cytosolic enzyme glycerol-3-phosphate dehydrogenase [NAD(+)] to synthesize sn-glycerol 3-phosphate. Second, the mitochondrial outer membrane enzyme glycerol-3-phosphate acyltransferase esterifies an acyl-group to the sn-1 position of sn-glycerol 3-phosphate to form 1-acyl-sn-glycerol 3-phosphate (lysophosphatidic acid or LPA). Third, the enzyme 1-acyl-sn-glycerol-3-phosphate acyltransferase converts LPA into phosphatidic acid (PA or 1,2-diacyl-sn-glycerol 3-phosphate) by esterifying an acyl-group to the sn-2 position of the glycerol backbone. PA is then transferred to the inner mitochondrial membrane to continue cardiolipin synthesis. Fourth, magnesium-dependent phosphatidate cytidylyltransferase catalyzes the conversion of PA into CDP-diacylglycerol. Fifth, CDP-diacylglycerol--glycerol-3-phosphate 3-phosphatidyltransferase synthesizes phosphatidylglycerophosphate (PGP). Sixth, phosphatidylglycerophosphatase and protein-tyrosine phosphatase dephosphorylates PGP to form phosphatidylglycerol (PG). Last, cardiolipin synthase catalyzes the synthesis of cardiolipin by transferring a phosphatidyl group from a second CDP-diacylglycerol to PG. It requires a divalent metal cation cofactor.

Reactions among these elements
1. Dihydroxyacetone phosphate + NADH => Glycerol 3-phosphate + NAD; catalyst: Glycerol-3-phosphate dehydrogenase [NAD(+)], cytoplasmic (GPD1)
2. Isotetradecanoyl-CoA + Glycerol 3-phosphate => Coenzyme A + LysoPA(i-14:0/0:0); catalyst: Glycerol-3-phosphate acyltransferase
3. LysoPA(i-14:0/0:0) + Isopentadecanoyl-CoA => PA(i-14:0/i-15:0) + Coenzyme A; catalyst: 1-Acyl-sn-glycerol-3-phosphate acyltransferase epsilon
4. Cytidine triphosphate + PA(i-14:0/i-15:0) => Pyrophosphate + CDP-DG(i-14:0/i-15:0); catalyst: Phosphatidate cytidylyltransferase 2
5. CDP-DG(i-14:0/i-15:0) + Glycerol 3-phosphate => PGP(i-14:0/i-15:0) + Cytidine monophosphate; catalyst: CDP-diacylglycerol--glycerol-3-phosphate 3-phosphatidyltransferase, mitochondrial

Proteins
Glycerol-3-phosphate dehydrogenase [NAD(+)], cytoplasmic (GPD1, Q5EA88); Glycerol-3-phosphate dehydrogenase [NAD(+)], cytoplasmic (GPD1, Q2HJE6); Phosphatidate cytidylyltransferase 2 (CDS2, A0JNC1); CDP-diacylglycerol--glycerol-3-phosphate 3-phosphatidyltransferase, mitochondrial (PGS1, Q2KJ28); Glycerol-3-phosphate acyltransferase; 1-Acyl-sn-glycerol-3-phosphate acyltransferase epsilon; Phosphatidylglycerophosphatase and protein-tyrosine phosphatase 1; Cardiolipin synthase

Genes in the diagram
GPAM, AGPAT4, PTPMT1, CRLS1

Metabolites
CDP-DG(i-14:0/i-15:0); Coenzyme A; Cytidine monophosphate; Cytidine triphosphate; Dihydroxyacetone phosphate; Glycerol 3-phosphate; Hydrogen Ion; Isopentadecanoyl-CoA; Isotetradecanoyl-CoA; LysoPA(i-14:0/0:0); NAD; NADH; PA(i-14:0/i-15:0); PG(16:0/16:0); PGP(i-14:0/i-15:0); Phosphate; Pyrophosphate; Water